One subsystem of Model Exported from COBRA Toolbox (hongzhonglu/yeast_GEM_multi_omics_analysis), a genome-scale metabolic model of Saccharomyces cerevisiae S288C: 28 reactions and 4 genes.

1. 1D-myo-inositol 1-phosphate transport
   1D-myo-inositol 1-phosphate (s_0127) ⇌ 1D-myo-inositol 1-phosphate (s_0126)  (cytoplasm)

2. ADP transport
   ADP (s_0394) ⇌ ADP (s_0395)  (cytoplasm)

3. ATP transport
   ATP (s_0434) ⇌ ATP (s_0435)  (cytoplasm)

4. CO2 transport
   carbon dioxide (s_0456) ⇌ carbon dioxide (s_0457)  (cytoplasm)

5. coenzyme A transport
   coenzyme A (s_0529) ⇌ coenzyme A (s_0530)  (cytoplasm)

6. dolichol phosphate transport
   dolichyl phosphate (s_0645) ⇌ dolichyl phosphate (s_0646)  (cytoplasm)

7. ergosta-5,6,22,24,(28)-tetraen-3beta-ol transport
   ergosta-5,7,22,24(28)-tetraen-3beta-ol (s_0662) ⇌ ergosta-5,7,22,24(28)-tetraen-3beta-ol (s_0663)  (cytoplasm)

8. ergosterol transport
   ergosterol (s_0667) ⇌ ergosterol (s_0666)  (cytoplasm)

9. H+ diffusion
   H+ (s_0794) ⇌ H+ (s_0795)  (cytoplasm)

10. hexacosanoyl-CoA transport
   hexacosanoyl-CoA (s_0816) ⇌ hexacosanoyl-CoA (s_0817)  (cytoplasm)

11. mannan transport
   mannan (s_1107) ⇌ mannan (s_1108)  (cytoplasm)

12. NADP(+) transport
   NADP(+) (s_1207) ⇌ NADP(+) (s_1208)  (cytoplasm)

13. NADPH transport
   NADPH (s_1212) ⇌ NADPH (s_1213)  (cytoplasm)

14. O2 transport
   oxygen (s_1275) ⇌ oxygen (s_1276)  (cytoplasm)

15. palmitoyl-CoA transport
   palmitoyl-CoA (s_1302) ⇌ palmitoyl-CoA (s_1303)  (cytoplasm)

16. squalene transport
   squalene (s_1447) ⇌ squalene (s_1448)  (cytoplasm)

17. squalene-2,3-epoxide transport
   (S)-2,3-epoxysqualene (s_0038) ⇌ (S)-2,3-epoxysqualene (s_0037)  (cytoplasm)

18. tetracosanoyl-CoA transport
   tetracosanoyl-CoA (s_1479) ⇌ tetracosanoyl-CoA (s_1480)  (cytoplasm)

19. water diffusion
   H2O (s_0803) ⇌ H2O (s_0804)  (cytoplasm)
   Genes: AQY2 or AQY1

20. long-chain base transport
   long-chain base backbone (s_3726) → long-chain base backbone (s_3727)  (cytoplasm)
   Note: pseudo-reaction part of the SLIMEr formalism (PR #112); units in mg/gDWh

21. long-chain base phosphate transport
   long-chain base phosphate backbone (s_3728) → long-chain base phosphate backbone (s_3729)  (cytoplasm)
   Note: pseudo-reaction part of the SLIMEr formalism (PR #112); units in mg/gDWh

22. Manganese-transporting ATPase 1 (EC 3.6.3.-)
   ATP + H2O + Mn(2+) ⇌ ADP + H+ + phosphate + Mn(2+)  (cytoplasm)
   Genes: SPF1
   Note: added after new annotation (PR #142)

23. Zinc transporter YKE4
   Zn(2+) (s_3822) ⇌ Zn(2+) (s_3823)  (cytoplasm)
   Genes: YKE4
   Note: added after new annotation (PR #142)

24. acetate transport
   acetate (s_0362) ⇌ acetate (s_0363)  (cytoplasm)

25. O-phosphoethanolamine transport
   H+ (s_0794) + O-phosphoethanolamine (s_1239) ⇌ H+ (s_0795) + O-phosphoethanolamine (s_1240)  (cytoplasm)

26. UMP transport
   UMP (s_1545) ⇌ UMP (s_3781)  (cytoplasm)

27. glutathione transport
   glutathione (s_0750) ⇌ glutathione (s_3831)  (cytoplasm)

28. UDP-D-glucose transport
   UDP-D-glucose (s_1543) ⇌ UDP-D-glucose (s_4015)  (cytoplasm)

Genes: AQY2, AQY1, SPF1, YKE4

Subsystem: Transport [c, er]